Butanoate metabolism in Listeria monocytogenes serotype 7 SLCC 2482
Subsystem of AGORA 1.03 Listeria monocytogenes serotype 7 SLCC 2482, a genome-scale metabolic model of Listeria monocytogenes serotype 7 SLCC 2482. It holds 5 reactions and 3 genes.

1. Acetyl-CoA:acetoacetyl-CoA transferase, reversible
   Acetoacetyl-CoA + acetate <-> acetoacetate + Acetyl-CoA  (cytosol)
   Genes: 863767.5.peg.2238

2. acetoin dehydrogenase complex
   (R)-Acetoin + CoA + NAD+ <-> acetaldehyde + Acetyl-CoA + H+ + NADH  (cytosol)

3. Acetyl-CoA:butyrate-CoA transferase, reversible
   acetate + Butanoyl-CoA <-> Acetyl-CoA + butyrate  (cytosol)
   Genes: 863767.5.peg.2238

4. Butyrate kinase, reversible, EC 2.7.2.7
   ATP + butyrate <-> ADP + Butanoyl phosphate  (cytosol)
   Genes: 863767.5.peg.1427

5. acetolactate decarboxylase, EC 4.1.1.5
   (S)-2-Acetolactate + H+ -> (R)-Acetoin + CO2  (cytosol)
   Genes: 863767.5.peg.2052

Genes: 863767.5.peg.2238, 863767.5.peg.2052, 863767.5.peg.1427